Threonine and Lysine Metabolism in Escherichia coli str. K-12 substr. MG1655
Subsystem of iAF1260b (zakandrewking/Theseus), a genome-scale metabolic model of Escherichia coli str. K-12 substr. MG1655. It holds 18 reactions and 19 genes.

1. aspartate kinase, EC 2.7.2.4
   ATP + L Aspartate ⇌ ADP + 4 Phospho L aspartate  (cytosol)
   Genes: thrA or metL or lysC

2. aspartate semialdehyde dehydrogenase, EC 1.2.1.11
   NADP+ + Phosphate + L Aspartate 4 semialdehyde ⇌ Nicotinamide adenine dinucleotide phosphate reduced + H + 4 Phospho L aspartate  (cytosol)
   Genes: asd

3. L allo threonine dehydrogenase, EC 1.1.1.381
   NADP+ + L Allo threonine ⇌ L 2 Amino 3 oxobutanoate + H + Nicotinamide adenine dinucleotide phosphate reduced  (cytosol)
   Genes: ydfG

4. L 2 amino 3 oxobutanoate decarboxylation spontaneous, EC 1.1.1.381
   L 2 Amino 3 oxobutanoate + H → Aminoacetone + CO2  (cytosol)
   Genes: none (spontaneous)

5. homoserine dehydrogenase NADPH, EC 1.1.1.3
   L Homoserine + NADP+ ⇌ Nicotinamide adenine dinucleotide phosphate reduced + L Aspartate 4 semialdehyde + H  (cytosol)
   Genes: metL or thrA

6. dihydrodipicolinate synthase
   Pyruvate + L Aspartate 4 semialdehyde → 2 H2O + H + 2 3 Dihydrodipicolinate  (cytosol)
   Genes: dapA

7. dihydrodipicolinate reductase NADPH, EC 1.3.1.26
   Nicotinamide adenine dinucleotide phosphate reduced + 2 3 Dihydrodipicolinate + H → 2 3 4 5 Tetrahydrodipicolinate + NADP+  (cytosol)
   Genes: dapB

8. tetrahydrodipicolinate succinylase, EC 2.3.1.117
   2 3 4 5 Tetrahydrodipicolinate + H2O + Succinyl CoA → N Succinyl 2 L amino 6 oxoheptanedioate + CoA  (cytosol)
   Genes: dapD

9. succinyldiaminopimelate transaminase, EC 2.6.1.17
   2 Oxoglutarate + N Succinyl LL 2 6 diaminoheptanedioate ⇌ N Succinyl 2 L amino 6 oxoheptanedioate + L Glutamate  (cytosol)
   Genes: argD

10. homoserine kinase, EC 2.7.1.39
   L Homoserine + ATP → O Phospho L homoserine + H + ADP  (cytosol)
   Genes: thrB

11. threonine synthase, EC 4.2.3.1
   O Phospho L homoserine + H2O → L Threonine + Phosphate  (cytosol)
   Genes: thrC

12. Threonine aldolase
   L Threonine → Acetaldehyde + Glycine  (cytosol)
   Genes: glyA or ltaE

13. phospho L threonine phosphatase periplasmic, EC 3.1.3
   L Threonine O 3 phosphate + H2O → L Threonine + Phosphate  (periplasm)
   Genes: aphA

14. succinyl diaminopimelate desuccinylase, EC 3.5.1.18
   N Succinyl LL 2 6 diaminoheptanedioate + H2O → LL 2 6 Diaminoheptanedioate + Succinate  (cytosol)
   Genes: dapE

15. diaminopimelate epimerase, EC 5.1.1.7
   LL 2 6 Diaminoheptanedioate ⇌ meso 2 6 Diaminoheptanedioate  (cytosol)
   Genes: dapF

16. diaminopimelate decarboxylase, EC 4.1.1.20
   meso 2 6 Diaminoheptanedioate + H → CO2 + L Lysine  (cytosol)
   Genes: lysA

17. lysine decarboxylase, EC 4.1.1.18
   L Lysine + H → 1 5 Diaminopentane + CO2  (cytosol)
   Genes: ldcC or cadA

18. L allo Threonine Aldolase
   L Allo threonine → Acetaldehyde + Glycine  (cytosol)
   Genes: glyA or ltaE

Genes: asd, thrA, metL, lysC, ydfG, lysA, dapF, dapB, dapA, thrB, ldcC, cadA, aphA, dapE, argD, dapD, glyA, ltaE, thrC